A KEGG organism pathway
Organism: Listeria ivanovii subsp. londoniensis WSLC 30167 (Prokaryotes > Bacteria > Bacilli > Listeria)
The steps and any description are KEGG's general ones. This genome's genes are matched to them by orthology.

Reactions
4-Methylcatechol => 2-Hydroxy-5-methyl-cis,cis-muconic semialdehyde. 4-Methylcatechol + Oxygen <=> 2-Hydroxy-5-methyl-cis,cis-muconic semialdehyde (R05295, EC 1.13.11.2). Catalysed by catechol 2,3-dioxygenase: JL58_03330.
2-Hydroxy-5-methyl-cis,cis-muconate <=> 2-Oxo-5-methyl-cis-muconate (R05389, EC 5.3.2.6). Catalysed by 4-oxalocrotonate tautomerase: JL58_13250.
2,3-Dihydroxytoluene => 2-Hydroxy-6-keto-2,4-heptadienoate. 2,3-Dihydroxytoluene + Oxygen <=> 2-Hydroxy-6-keto-2,4-heptadienoate (R04089, EC 1.13.11.2). Catalysed by catechol 2,3-dioxygenase: JL58_03330.

Name of this pathway: Xylene degradation - Listeria ivanovii subsp. londoniensis WSLC 30167
KEGG pathway lia00622
Class: Metabolism > Xenobiotics biodegradation and metabolism
